Cardiolipin Biosynthesis CL(15:0/15:1(11Z)/18:0/24:1(9Z)) (SMP0010716, PW011574)

Organism: Saccharomyces cerevisiae
Category: Metabolic

Reactions and transport:
1. Hydrogen Ion + Glycerone phosphate + NADPH => NADP + Glycerol 3-phosphate
2. (2E)-Hexadecenoyl-CoA + Glycerol 3-phosphate => Coenzyme A + 1-palmitoylglycerol 3-phosphate; catalyst: Glycerol-3-phosphate O-acyltransferase (GPT2, SCT1)
3. Palmityl-CoA + 1-palmitoylglycerol 3-phosphate => Coenzyme A + PA(15:0/15:1(11Z)); catalyst: oleoyl-CoA: lysophosphatidate acyltransferase (LOA1, ALE1, TGL4, SLC1, TGL5)
4. Transport: PA(15:0/15:1(11Z)) [Mitochondrial Outer Membrane] => PA(15:0/15:1(11Z)) [Inner Membrane]; transporter: Ups1/Mdm35p heterodimer (UPS1, MDM35)
5. Transport: PA(15:0/15:1(11Z)) [Endoplasmic Reticulum] => PA(15:0/15:1(11Z)) [Mitochondrial Outer Membrane]; transporter: ERMES COMPLEX (MMM1, MDM12, MDM10, MDM34)
6. PA(15:0/15:1(11Z)) + Cytidine triphosphate + Hydrogen Ion => CDP-DG(15:0/15:1(11Z)) + Pyrophosphate; catalyst: Phosphatidate cytidylyltransferase (CDS1, TAM41); EC 2.7.7.41
7. CDP-DG(15:0/15:1(11Z)) + Glycerol 3-phosphate => Cytidine monophosphate + Hydrogen Ion + PGP(15:0/15:1(11Z)); catalyst: CDP-diacylglycerol--glycerol-3-phosphate 3-phosphatidyltransferase (PGS1); EC 2.7.8.5
8. Water + PGP(15:0/15:1(11Z)) => PG(15:0/15:1(11Z)) + Phosphate; catalyst: Phosphatidylglycerophosphatase GEP4, mitochondrial (GEP4); EC 3.1.3.27
9. PG(15:0/15:1(11Z)) + CDP-DG(18:0/24:1(9Z)) => Cytidine monophosphate + CL(15:0/15:1(11Z)/18:0/24:1(9Z)) + Hydrogen Ion; catalyst: Cardiolipin synthase (CMP-forming) (CRD1); EC 2.7.8.41
10. CL(15:0/15:1(11Z)/18:0/24:1(9Z)) => CL(15:0/15:1(11Z)/18:0/24:1(9Z)) (the change is not specified)
11. CL(15:0/15:1(11Z)/18:0/24:1(9Z)) => 1-MLCL(0:0/16:0/16:0/16:0); catalyst: lipase Cldp1 (CENPK1137D_3078)
12. 1-MLCL(0:0/16:0/16:0/16:0) => 2-MLCL(16:0/16:0/16:0/0:0)
13. 2-MLCL(16:0/16:0/16:0/0:0) => 2-MLCL(16:0/16:0/16:0/0:0) (the change is not specified)
14. 2-MLCL(16:0/16:0/16:0/0:0) => CL(15:0/15:1(11Z)/18:0/24:1(9Z)); catalyst: transacylase Taz1p (CENPK1137D_1833)

Proteins:
Glycerol-3-phosphate O-acyltransferase 2 (GPT2, P36148); Glycerol-3-phosphate O-acyltransferase 1 (SCT1, P32784); acyl-CoA:lyso-phospholipid acyltransferase (ALE1, Q08548); Probable 1-acyl-sn-glycerol-3-phosphate acyltransferase (SLC1, P33333); Lipase 4 (TGL4, P36165); Lysophosphatidic acid:oleoyl-CoA acyltransferase 1 (LOA1, Q06508); Lipase 5 (TGL5, Q12043); CDP-diacylglycerol--glycerol-3-phosphate 3-phosphatidyltransferase (PGS1, P25578); Phosphatidate cytidylyltransferase, mitochondrial (TAM41, P53230); Phosphatidylglycerophosphatase GEP4, mitochondrial (GEP4, P38812); Protein UPS1, mitochondrial (UPS1, Q05776); Mitochondrial distribution and morphology protein 34 (MDM34, P53083); Phosphatidate cytidylyltransferase (CDS1, P38221); Mitochondrial distribution and morphology protein 35 (MDM35, O60200); Maintenance of mitochondrial morphology protein 1 (MMM1, P41800); Mitochondrial distribution and morphology protein 10 (MDM10, P18409); Mitochondrial distribution and morphology protein 12 (MDM12, Q92328); Cardiolipin synthase (CMP-forming) (CRD1, Q07560); lipase Cldp1 (CENPK1137D_3078, N1P9W4); transacylase Taz1p (CENPK1137D_1833, N1NWI7)

Metabolites:
(2E)-Hexadecenoyl-CoA; 1-MLCL(0:0/16:0/16:0/16:0); 1-palmitoylglycerol 3-phosphate; 2-MLCL(16:0/16:0/16:0/0:0); CDP-DG(15:0/15:1(11Z)); CDP-DG(18:0/24:1(9Z)); CL(15:0/15:1(11Z)/18:0/24:1(9Z)); Coenzyme A; Cytidine monophosphate; Cytidine triphosphate; Glycerol 3-phosphate; Glycerone phosphate; Hydrogen Ion; NADP; NADPH; PA(15:0/15:1(11Z)); PG(15:0/15:1(11Z)); PGP(15:0/15:1(11Z)); Palmityl-CoA; Phosphate; Pyrophosphate; Water

Summary:
The biosynthesis of cardiolipin (CL) begins in the endoplasmic reticulum. Glycerone phosphate interacts with an NADPH resulting in the release of NADP and glycerol 3-phosphate. Glycerol 3-phosphate reacts with glycerol-3-phosphate O-acyltransferase resulting in the release of 1-acyl-sn-glycerol 3-phosphate (lysophosphatidic acid or LysoPA). The resulting compound reacts with an acyl-CoA via lysophosphatidate acyltransferase, resulting in the release of a phosphatidic acid (PA or 1,2-diacyl-sn-glycerol 3-phosphate). Phosphatidic acid is transported to the mitochondrial outer membrane. Once in, it gets transported into the mitochondrial inner membrane. The phosphatidic acid reacts with cytidine triphosphate through a phosphatidate cytidyltransferase resulting in the release of a CDP-diacylglycerol (CDP-DG). The resulting compound reacts with a glycerol 3-phosphate through a CDP-diacylglycerol-glycerol-3-phosphate 3-phosphatidyltransferase resulting in the release of cytidine monophosphate and phosphatidylglycerophosphate (PGP). PGP reacts with phosphatidylglycerophosphatase GEP4 resulting in the release of phosphatidylglycerol (PG). PG reacts with a CDP-DG through a cardiolipin synthase resulting in the release of CL and cytidine monophosphate. Cardiolipin remodelling begins with the removal of an acyl chain to form 1-monolysocardiolipin (1-MLCL) via the lipase Cld1p. This is followed by the enzyme Taz1p transferring an acyl chain from a phospholipid (e.g. phosphatidylcholine) to reform cardiolipin.